Pentose phosphate pathway in Schleiferilactobacillus shenzhenensis
Subsystem of Lactobacillus shenzhenensis LY-73 (Tjmoutinho/Lactobacillus), a genome-scale metabolic model of Schleiferilactobacillus shenzhenensis. It holds 16 reactions and 17 genes.
The model file names no subsystems; reactions are grouped by the subsystem or pathway that their identifiers have in BiGG, VMH, KEGG or MetaCyc, so a group may be only a fragment of its pathway.

1. ATP:D-ribose 5-phosphotransferase, EC 2.7.1.15
   ATP + D-Ribose <=> ADP + H+ + ribose-5-phosphate  (cytosol)
   Genes: 1231336_._3_._peg_._2060

2. ATP:D-ribose-5-phosphate diphosphotransferase, EC 2.7.6.1
   ATP + ribose-5-phosphate <=> AMP + H+ + PRPP  (cytosol)
   Genes: 1231336_._3_._peg_._2211 or 1231336_._3_._peg_._2233

3. D-Ribose 1,5-phosphomutase, EC 5.4.2.2, 5.4.2.7
   Ribose 1-phosphate <=> ribose-5-phosphate  (cytosol)
   Genes: 1231336_._3_._peg_._2819 or 1231336_._3_._peg_._2593

4. ATP:2-dehydro-3-deoxy-D-gluconate 6-phosphotransferase, EC 2.7.1.178, 2.7.1.45
   ATP + 2-keto-3-deoxygluconate <=> ADP + H+ + 2-Keto-3-deoxy-6-phosphogluconate  (cytosol)
   Genes: 1231336_._3_._peg_._1354

5. 2-dehydro-3-deoxy-D-gluconate-6-phosphate D-glyceraldehyde-3-phosphate-lyase, EC 4.1.2.-, 4.1.2.14
   2-Keto-3-deoxy-6-phosphogluconate <=> Pyruvate + Glyceraldehyde3-phosphate  (cytosol)
   Genes: 1231336_._3_._peg_._1519 and 1231336_._3_._peg_._1519

6. 2-deoxy-D-ribose-5-phosphate acetaldehyde-lyase (D-glyceraldehyde-3-phosphate-forming), EC 4.1.2.4
   deoxyribose-5-phosphate <=> Acetaldehyde + Glyceraldehyde3-phosphate  (cytosol)
   Genes: 1231336_._3_._peg_._2818

7. ATP:(R)-glycerate 2-phosphotransferase, EC 2.7.1.-, 2.7.1.165, 2.7.1.31
   ATP + Glycerate <=> ADP + H+ + 2-Phospho-D-glycerate  (cytosol)
   Genes: 1231336_._3_._peg_._2768

8. 2-Deoxy-D-ribose 1-phosphate 1,5-phosphomutase, EC 5.4.2.7
   deoxyribose-1-phosphate <=> deoxyribose-5-phosphate  (cytosol)
   Genes: 1231336_._3_._peg_._2819

9. Deoxyribokinase, EC 2.7.1.15
   ADP + H+ + deoxyribose-5-phosphate <=> ATP + Thyminose  (cytosol)
   Genes: 1231336_._3_._peg_._2060

10. ATP:D-Gluconate 6-phosphotransferase, EC 2.7.1.12
   ATP + GLCN <=> ADP + H+ + 6-Phospho-D-gluconate  (cytosol)
   Genes: 1231336_._3_._peg_._1306 or 1231336_._3_._peg_._1306

11. 6-Phospho-D-gluconate:NADP+ 2-oxidoreductase (decarboxylating), EC 1.1.1.351, 1.1.1.44
   NADP + 6-Phospho-D-gluconate => NADPH + CO2 + D-Ribulose5-phosphate  (cytosol)
   Genes: 1231336_._3_._peg_._1154 or 1231336_._3_._peg_._1305

12. D-Ribulose-5-phosphate 3-epimerase, EC 5.1.3.1
   D-Ribulose5-phosphate <=> D-Xylulose5-phosphate  (cytosol)
   Genes: 1231336_._3_._peg_._1219

13. D-Xylulose 5-phosphate D-glyceraldehyde-3-phosphate-lyase (adding phosphate; acetyl-phosphate-forming), EC 4.1.2.22, 4.1.2.9
   Phosphate + D-Xylulose5-phosphate => H2O + Glyceraldehyde3-phosphate + Acetylphosphate  (cytosol)
   Genes: 1231336_._3_._peg_._1906 or 1231336_._3_._peg_._2011

14. D-ribose-5-phosphate aldose-ketose-isomerase, EC 5.3.1.6
   D-Ribulose5-phosphate => ribose-5-phosphate  (cytosol)

15. beta-D-Glucose-6-phosphate:NADP+ 1-oxoreductase, EC 1.1.1.49
   NADP + beta-D-Glucose 6-phosphate <=> NADPH + H+ + 6-phospho-D-glucono-1-5-lactone  (cytosol)
   Genes: 1231336_._3_._peg_._2604

16. 6-Phospho-D-glucono-1,5-lactone lactonohydrolase, EC 3.1.1.31
   H2O + 6-phospho-D-glucono-1-5-lactone => H+ + 6-Phospho-D-gluconate  (cytosol)
   Genes: 1231336_._3_._peg_._563